A KEGG organism pathway
Organism: Phascolarctos cinereus (koala) (Eukaryotes > Animals > Mammals > other Metatheria) (part 11 of 15)
The steps and any description are KEGG's general ones. This genome's genes are matched to them by orthology.

## Further reactions
- Progesterone <=> 5beta-Pregnane-3,20-dione. Progesterone + NADPH + H+ <=> 5beta-Pregnane-3,20-dione + NADP+ (R02219, EC 1.3.1.3). Catalysed by 3-oxo-5-beta-steroid 4-dehydrogenase: AKR1D1.
- Dehydroepiandrosterone <=> Dehydroepiandrosterone sulfate. Dehydroepiandrosterone sulfate + H2O <=> Dehydroepiandrosterone + Sulfate (R03404, EC 3.1.6.2). Catalysed by steryl-sulfatase: STS.
- Dehydroepiandrosterone <=> Dehydroepiandrosterone sulfate. 3'-Phosphoadenylyl sulfate + Dehydroepiandrosterone <=> Adenosine 3',5'-bisphosphate + Dehydroepiandrosterone sulfate (R03405, EC 2.8.2.2). Catalysed by alcohol sulfotransferase: SULT2B1.
- Estrone <=> Estradiol-17beta. Estradiol-17beta + NAD+ <=> Estrone + NADH + H+ (R02352, EC 1.1.1.62). Catalysed by 17beta-estradiol 17-dehydrogenase: HSD17B1 (110198449); 17beta-estradiol 17-dehydrogenase / very-long-chain 3-oxoacyl-CoA reductase: 110203631, 110203906, 110203907, 110204030, 110204399, 110204482, 110204536, 110204542, 110220067, HSD17B12 (110223954); 17beta-estradiol 17-dehydrogenase / 3alpha(17beta)-hydroxysteroid dehydrogenase (NAD+): HSD17B2; 17beta-estradiol 17-dehydrogenase / all-trans-retinol dehydrogenase (NAD+) / 3alpha(17beta)-hydroxysteroid dehydrogenase (NAD+): 110211084; 17beta-estradiol 17-dehydrogenase / 3alpha(17beta)-hydroxysteroid dehydrogenase (NAD+) / 3-oxoacyl-[acyl-carrier protein] reductase alpha subunit: HSD17B8; 17beta-estradiol 17-dehydrogenase / 3beta-hydroxysteroid 3-dehydrogenase: HSD17B7.
- Estradiol-17beta <=> 19-Oxotestosterone. 19-Oxotestosterone + Oxygen + [Reduced NADPH---hemoprotein reductase] <=> Estradiol-17beta + Formate + [Oxidized NADPH---hemoprotein reductase] + H2O (R03087, EC 1.14.14.14). Catalysed by aromatase: CYP19A1.
- 19-Oxotestosterone <=> 19-Hydroxytestosterone. 19-Hydroxytestosterone + [Reduced NADPH---hemoprotein reductase] + Oxygen <=> 19-Oxotestosterone + [Oxidized NADPH---hemoprotein reductase] + 2 H2O (R04761, EC 1.14.14.14). Catalysed by aromatase: CYP19A1.
- 19-Hydroxytestosterone <=> Testosterone. Testosterone + [Reduced NADPH---hemoprotein reductase] + Oxygen <=> 19-Hydroxytestosterone + [Oxidized NADPH---hemoprotein reductase] + H2O (R02501, EC 1.14.14.14). Catalysed by aromatase: CYP19A1.
- Testosterone <=> Androstenediol. Testosterone + H+ + NADH <=> Androstenediol + NAD+ (R02499, EC 1.1.1.145, 5.3.3.1). Catalysed by 3beta-hydroxy-Delta5-steroid dehydrogenase / steroid Delta-isomerase: HSD3B2.
- Estradiol-17beta <=> Estriol. Estradiol-17beta + H+ + Oxygen + NADPH <=> Estriol + NADP+ + H2O (R03089, EC 1.14.14.1). Catalysed by cytochrome P450 family 1 subfamily A1: 110213927.
- Estriol <=> 16alpha-Hydroxyestrone. Estriol + NAD+ <=> 16alpha-Hydroxyestrone + NADH + H+ (R04681, EC 1.1.1.62). Catalysed by 17beta-estradiol 17-dehydrogenase: HSD17B1; 17beta-estradiol 17-dehydrogenase / very-long-chain 3-oxoacyl-CoA reductase: 110203631, 110203906, 110203907, 110204030, 110204399, 110204482, 110204536, 110204542, 110220067, HSD17B12; 17beta-estradiol 17-dehydrogenase / 3alpha(17beta)-hydroxysteroid dehydrogenase (NAD+): HSD17B2; 17beta-estradiol 17-dehydrogenase / all-trans-retinol dehydrogenase (NAD+) / 3alpha(17beta)-hydroxysteroid dehydrogenase (NAD+): 110211084; 17beta-estradiol 17-dehydrogenase / 3alpha(17beta)-hydroxysteroid dehydrogenase (NAD+) / 3-oxoacyl-[acyl-carrier protein] reductase alpha subunit: HSD17B8; 17beta-estradiol 17-dehydrogenase / 3beta-hydroxysteroid 3-dehydrogenase: HSD17B7.
- Estriol <=> 16alpha-Hydroxyestrone. Estriol + NADP+ <=> 16alpha-Hydroxyestrone + NADPH + H+ (R04682, EC 1.1.1.62). Catalysed by 17beta-estradiol 17-dehydrogenase: HSD17B1; 17beta-estradiol 17-dehydrogenase / very-long-chain 3-oxoacyl-CoA reductase: 110203631, 110203906, 110203907, 110204030, 110204399, 110204482, 110204536, 110204542, 110220067, HSD17B12; 17beta-estradiol 17-dehydrogenase / 3alpha(17beta)-hydroxysteroid dehydrogenase (NAD+): HSD17B2; 17beta-estradiol 17-dehydrogenase / all-trans-retinol dehydrogenase (NAD+) / 3alpha(17beta)-hydroxysteroid dehydrogenase (NAD+): 110211084; 17beta-estradiol 17-dehydrogenase / 3alpha(17beta)-hydroxysteroid dehydrogenase (NAD+) / 3-oxoacyl-[acyl-carrier protein] reductase alpha subunit: HSD17B8; 17beta-estradiol 17-dehydrogenase / 3beta-hydroxysteroid 3-dehydrogenase: HSD17B7.
- Estrone <=> Estradiol-17beta. Estradiol-17beta + NADP+ <=> Estrone + NADPH + H+ (R02353, EC 1.1.1.62). Catalysed by 17beta-estradiol 17-dehydrogenase: HSD17B1; 17beta-estradiol 17-dehydrogenase / very-long-chain 3-oxoacyl-CoA reductase: 110203631, 110203906, 110203907, 110204030, 110204399, 110204482, 110204536, 110204542, 110220067, HSD17B12; 17beta-estradiol 17-dehydrogenase / 3alpha(17beta)-hydroxysteroid dehydrogenase (NAD+): HSD17B2; 17beta-estradiol 17-dehydrogenase / all-trans-retinol dehydrogenase (NAD+) / 3alpha(17beta)-hydroxysteroid dehydrogenase (NAD+): 110211084; 17beta-estradiol 17-dehydrogenase / 3alpha(17beta)-hydroxysteroid dehydrogenase (NAD+) / 3-oxoacyl-[acyl-carrier protein] reductase alpha subunit: HSD17B8; 17beta-estradiol 17-dehydrogenase / 3beta-hydroxysteroid 3-dehydrogenase: HSD17B7.
- Estrone <=> 16alpha-Hydroxyestrone. Estrone + H+ + Oxygen + NADPH <=> 16alpha-Hydroxyestrone + NADP+ + H2O (R02356, EC 1.14.14.1). Catalysed by cytochrome P450 family 3 subfamily A: 110201906, 110201912, 110201914, 110201917.
- Thymine <=> Thymidine. Thymidine + Orthophosphate <=> Thymine + 2-Deoxy-D-ribose 1-phosphate (R01570, EC 2.4.2.4). Catalysed by thymidine phosphorylase: TYMP (110205911).
- Thymidine <=> dTMP. ATP + Thymidine <=> ADP + dTMP (R01567, EC 2.7.1.21). Catalysed by thymidine kinase: TK1 (110193877), TK2 (110210466).
- dTMP <=> dTDP. dTDP + H2O <=> dTMP + Orthophosphate (R02092, EC 3.6.1.5). Catalysed by apyrase: 110205253, ENTPD8, ENTPD3, ENTPD1.
- dTDP <=> dTTP. dTTP + H2O <=> dTDP + Orthophosphate (R02095, EC 3.6.1.5). Catalysed by apyrase: 110205253, ENTPD8, ENTPD3, ENTPD1.
- dTTP <=> dTMP. dTTP + H2O <=> dTMP + Diphosphate (R11323, EC 3.6.1.9, 3.6.1.-). Catalysed by ectonucleotide pyrophosphatase/phosphodiesterase family member 1/3: ENPP3, ENPP1; putative bifunctional nucleoside triphosphate pyrophosphatase / methyltransferase: ASMTL.
- Thymidine <=> dTMP. dTMP + H2O <=> Thymidine + Orthophosphate (R01569, EC 3.1.3.5, 3.1.3.89). Catalysed by 5'-nucleotidase: NT5DC4, NT5M, NT5C1B, NT5C2, LOC110197162, NT5C1A, NT5C, LOC110222359; 5'-deoxynucleotidase: HDDC2; 5'-nucleotidase: NT5E.
- iGb3-Cer + UDP-N-acetyl-D-galactosamine <=> iGb4-Cer. UDP-N-acetyl-D-galactosamine + iGb3-Cer <=> UDP + iGb4-Cer (R11321, EC 2.4.1.79). Catalysed by galactosylgalactosylglucosylceramide beta-D-acetylgalactosaminyltransferase: B3GALNT1.
- iGb4-Cer + UDP-N-acetyl-D-galactosamine <=> (Gal)2 (GalNAc)2 (Glc)1 (Cer)1. UDP-N-acetyl-D-galactosamine + iGb4-Cer <=> UDP + G02977 (R11322, EC 2.4.1.88). Catalysed by globoside alpha-N-acetylgalactosaminyltransferase: GBGT1 (110205392).
- Thomsen-Friedenreich antigen <=> Sialyl T antigen. CMP-N-acetylneuraminate + Thomsen-Friedenreich antigen <=> CMP + Sialyl T antigen (R05913, EC 2.4.3.4). Catalysed by beta-galactoside alpha-2,3-sialyltransferase (sialyltransferase 4A): ST3GAL1 (110216084); beta-galactoside alpha-2,3-sialyltransferase (sialyltransferase 4B): ST3GAL2 (110192450).
- Sialyl T antigen <=> (Gal)1 (GalNAc)1 (Neu5Ac)2 (Ser/Thr)1. CMP-N-acetylneuraminate + Sialyl T antigen <=> CMP + G00027 (R05914, EC 2.4.3.3, 2.4.3.7). Catalysed by N-acetylgalactosaminide alpha-2,6-sialyltransferase (sialyltransferase 7C): ST6GALNAC3 (110195706); N-acetylgalactosaminide alpha-2,6-sialyltransferase (sialyltransferase 7D): ST6GALNAC4 (110193695); alpha-N-acetylgalactosaminide alpha-2,6-sialyltransferase (sialyltransferase 7B): ST6GALNAC2 (110219273).
- (GalNAc)1 (GlcNAc)1 (Ser/Thr)1 <=> (Gal)1 (GalNAc)1 (GlcNAc)1 (Ser/Thr)1. UDP-D-galactose + G00031 <=> UDP + G00032 (R07628, EC 2.4.1.-). Catalysed by beta-1,4-galactosyltransferase 5: B4GALT5.
- Biotin <=> Biotinyl-5'-AMP. ATP + Biotin <=> Diphosphate + Biotinyl-5'-AMP (R01074, EC 6.3.4.10, 6.3.4.11, 6.3.4.15, 6.3.4.9). Catalysed by biotin---protein ligase: HLCS (110214863).
- Biotinyl-5'-AMP <=> Holo-[carboxylase]. Biotinyl-5'-AMP + Apo-[carboxylase] <=> AMP + Holo-[carboxylase] (R05145, EC 6.3.4.10, 6.3.4.11, 6.3.4.15, 6.3.4.9). Catalysed by biotin---protein ligase: HLCS.
- HCO3- <=> CO2. HCO3- + H+ <=> CO2 + H2O (R10092, EC 4.2.1.1). Catalysed by carbonic anhydrase: CA12 (110195744), CA9 (110201443), CA6 (110203177), CA7 (110210457), CA5A (110210474), CA3 (110214701), CA1 (110214710), CA13 (110214711), 110215334, CA14 (110220358), CA8 (110221383), CA5B (110222438); carbonic anhydrase 2: CA2 (110214700); carbonic anhydrase 4: CA4 (110211867).
- Starch <=> alpha-D-Glucose. Starch + H2O <=> D-Glucose + Starch (R01790, EC 3.2.1.3). Catalysed by maltase-glucoamylase: 110216165, MGAM.
- Starch <=> Dextrin. Starch <=> Dextrin + Maltose (R02112, EC 3.2.1.1). Catalysed by alpha-amylase: 110216389, 110217676, 110217703.
- Maltodextrin <=> Maltose. Maltodextrin + H2O <=> Maltose (R11262, EC 3.2.1.1). Catalysed by alpha-amylase: 110216389, 110217676, 110217703.
- Maltose <=> D-Glucose. Maltose + H2O <=> 2 D-Glucose (R00028, EC 3.2.1.20). Catalysed by maltase-glucoamylase: 110216165, MGAM; lysosomal alpha-glucosidase: 110200106, GAA; neutral alpha-glucosidase C: GANC.
- S-Adenosyl-L-homocysteine <=> S-Adenosyl-L-methionine. S-Adenosyl-L-methionine + Glycine <=> S-Adenosyl-L-homocysteine + Sarcosine (R00367, EC 2.1.1.20). Catalysed by glycine N-methyltransferase: GNMT (110201291).
- 6-Pyruvoyltetrahydropterin <=> 6-Lactoyl-5,6,7,8-tetrahydropterin. 6-Lactoyl-5,6,7,8-tetrahydropterin + NADP+ <=> 6-Pyruvoyltetrahydropterin + NADPH + H+ (R04285, EC 1.1.1.184, 1.1.1.21). Catalysed by aldehyde reductase: AKR1B1; carbonyl reductase 1: 110214859, 110214881, 110214882, 110214894.
- 6-Lactoyl-5,6,7,8-tetrahydropterin <=> Tetrahydrobiopterin. Tetrahydrobiopterin + NADP+ <=> 6-Lactoyl-5,6,7,8-tetrahydropterin + NADPH + H+ (R01813, EC 1.1.1.153). Catalysed by sepiapterin reductase: SPR, 110218402.
- Tetrahydrobiopterin <=> Dihydrobiopterin. Dihydrobiopterin + NADH + H+ <=> Tetrahydrobiopterin + NAD+ (R01793, EC 1.5.1.34). Catalysed by dihydropteridine reductase: QDPR (110212720).
- 7,8-Dihydrobiopterin <=> Sepiapterin. 7,8-Dihydrobiopterin + NADP+ <=> Sepiapterin + NADPH + H+ (R02975, EC 1.1.1.153, 1.1.1.184). Catalysed by sepiapterin reductase: SPR, 110218402; carbonyl reductase 1: 110214859, 110214881, 110214882, 110214894.
- Tetrahydrobiopterin <=> Dihydrobiopterin. Dihydrobiopterin + NADPH + H+ <=> Tetrahydrobiopterin + NADP+ (R01794, EC 1.5.1.34). Catalysed by dihydropteridine reductase: QDPR.
- Tetrahydrobiopterin <=> 4a-Hydroxytetrahydrobiopterin. L-Phenylalanine + Tetrahydrobiopterin + Oxygen <=> L-Tyrosine + 4a-Hydroxytetrahydrobiopterin (R07211, EC 1.14.16.1). Catalysed by phenylalanine-4-hydroxylase: PAH.
- 4a-Hydroxytetrahydrobiopterin <=> Dihydrobiopterin. 4a-Hydroxytetrahydrobiopterin <=> Dihydrobiopterin + H2O (R04734, EC 4.2.1.96). Catalysed by 4a-hydroxytetrahydrobiopterin dehydratase: PCBD2 (110211740), PCBD1 (110214061).
- Tetrahydrobiopterin <=> 4a-Hydroxytetrahydrobiopterin. L-Tyrosine + Tetrahydrobiopterin + Oxygen <=> 3,4-Dihydroxy-L-phenylalanine + 4a-Hydroxytetrahydrobiopterin (R07212, EC 1.14.16.2). Catalysed by tyrosine 3-monooxygenase: TH, 110205577.
- Tetrahydrobiopterin <=> 4a-Hydroxytetrahydrobiopterin. L-Tryptophan + Tetrahydrobiopterin + Oxygen <=> 5-Hydroxy-L-tryptophan + 4a-Hydroxytetrahydrobiopterin (R07213, EC 1.14.16.4). Catalysed by tryptophan 5-monooxygenase: TPH2, TPH1.
- Tetrahydrobiopterin <=> 6-(1'-Hydroxy-2'-oxopropyl)-tetrahydropterin. Tetrahydrobiopterin + NADP+ <=> 6-(1'-Hydroxy-2'-oxopropyl)-tetrahydropterin + NADPH + H+ (R11764, EC 1.1.1.21). Catalysed by aldehyde reductase: AKR1B1.
- 6-(1'-Hydroxy-2'-oxopropyl)-tetrahydropterin <=> 6-Pyruvoyltetrahydropterin. 6-(1'-Hydroxy-2'-oxopropyl)-tetrahydropterin + NADP+ <=> 6-Pyruvoyltetrahydropterin + NADPH + H+ (R11763, EC 1.1.1.153). Catalysed by sepiapterin reductase: SPR, 110218402.
- Tetrahydrobiopterin <=> 7,8-Dihydrobiopterin. Tetrahydrobiopterin + NADP+ <=> 7,8-Dihydrobiopterin + NADPH + H+ (R11765, EC 1.5.1.3). Catalysed by dihydrofolate reductase: DHFR.
- Naringenin <=> Naringenin 7-O-beta-D-glucoside. Naringenin 7-O-beta-D-glucoside + H2O <=> Naringenin + beta-D-Glucose (R13081, EC 3.2.1.21). Catalysed by beta-glucosidase: 110212514.
- N-Acetylneuraminate <=> N-Acetyl-D-mannosamine. N-Acetylneuraminate <=> N-Acetyl-D-mannosamine + Pyruvate (R01811, EC 4.1.3.3). Catalysed by N-acetylneuraminate lyase: NPL (110206839).
- Tyramine <=> 4-Hydroxyphenylacetaldehyde. Tyramine + H2O + Oxygen <=> 4-Hydroxyphenylacetaldehyde + Ammonia + Hydrogen peroxide (R02382, EC 1.4.3.21, 1.4.3.4). Catalysed by monoamine oxidase: MAOA, 110214856; primary-amine oxidase: AOC3, AOC2.
- Very-long-chain acyl-CoA <=> Very-long-chain trans-2,3-dehydroacyl-CoA. Very-long-chain acyl-CoA + NADP+ <=> Very-long-chain trans-2,3-dehydroacyl-CoA + NADPH + H+ (R10828, EC 1.3.1.93). Catalysed by very-long-chain enoyl-CoA reductase: 110197969, TECR (110203436).
- 1,3-Diaminopropane <=> 3-Aminopropanal. 1,3-Diaminopropane + Oxygen + H2O <=> 3-Aminopropanal + Ammonia + Hydrogen peroxide (R03139, EC 1.4.3.21). Catalysed by primary-amine oxidase: AOC3, AOC2.
- (S)-4-Hydroxymandelonitrile <=> Dhurrin. Dhurrin + H2O <=> (S)-4-Hydroxymandelonitrile + beta-D-Glucose (R10035, EC 3.2.1.21). Catalysed by beta-glucosidase: 110212514.
- Sphinganine <=> Sphinganine 1-phosphate. ATP + Sphinganine <=> ADP + Sphinganine 1-phosphate (R02976, EC 2.7.1.91). Catalysed by sphingosine kinase: SPHK1, SPHK2.
- Sphinganine 1-phosphate <=> Ethanolamine phosphate. Sphinganine 1-phosphate <=> Ethanolamine phosphate + Hexadecanal (R02464, EC 4.1.2.27). Catalysed by sphinganine-1-phosphate aldolase: SGPL1.
- Ethanolamine phosphate <=> Acetaldehyde. Ethanolamine phosphate + H2O <=> Acetaldehyde + Ammonia + Orthophosphate (R00748, EC 4.2.3.2). Catalysed by ethanolamine-phosphate phospho-lyase: ETNPPL (110218641).
- Sphinganine <=> Dihydroceramide. Dihydroceramide + H2O <=> Fatty acid + Sphinganine (R06518, EC 3.5.1.23). Catalysed by dihydroceramidase: ACER3 (110210543); acid ceramidase: ASAH1; neutral ceramidase: ASAH2.
- Sphinganine <=> Sphinganine 1-phosphate. Sphinganine 1-phosphate + H2O <=> Sphinganine + Orthophosphate (R06520, EC 3.1.3.4). Catalysed by phospholipid phosphatase: PLPP3, PLPP1, PLPP2; sphingosine-1-phosphate phosphatase 1: SGPP1 (110208454); sphingosine-1-phosphate phosphotase 2: SGPP2 (110219500).
- Phytosphingosine <=> Phytoceramide. Phytoceramide + H2O <=> Fatty acid + Phytosphingosine (R06528, EC 3.5.1.23). Catalysed by acid ceramidase: ASAH1; neutral ceramidase: ASAH2.
- N-Acylsphingosine <=> Ceramide 1-phosphate. ATP + N-Acylsphingosine <=> ADP + Ceramide 1-phosphate (R01495, EC 2.7.1.138). Catalysed by ceramide kinase: CERK (110201623).
- N-Acylsphingosine <=> Sphingosine. Acyl-CoA + Sphingosine <=> CoA + N-Acylsphingosine (R01496, EC 2.3.1.291, 2.3.1.297, 2.3.1.298, 2.3.1.299). Catalysed by sphingoid base N-stearoyltransferase: CERS1; sphingoid base N-palmitoyltransferase: CERS5, CERS6; very-long-chain ceramide synthase: 110202101, 110202120, 110202127, 110202139, 110202148, 110202150, CERS2; very-long-chain ceramide synthase / ultra-long-chain ceramide synthase: CERS3.
- Sphingosine <=> Psychosine. UDP-alpha-D-galactose + Sphingosine <=> UDP + Psychosine (R01928, EC 2.4.1.47). Catalysed by ceramide galactosyltransferase: UGT8.
- Sphingosine <=> Sphingosine 1-phosphate. Sphingosine 1-phosphate + H2O <=> Sphingosine + Orthophosphate (R06521, EC 3.1.3.4). Catalysed by phospholipid phosphatase: PLPP3, PLPP1, PLPP2; sphingosine-1-phosphate phosphatase 1: SGPP1; sphingosine-1-phosphate phosphotase 2: SGPP2.
- Sphingosine <=> Psychosine. Psychosine + H2O <=> D-Galactose + Sphingosine (R13179, EC 3.2.1.46). Catalysed by galactosylceramidase: GALC (110217749).
- N-Acylsphingosine <=> Glucosylceramide. Glucosylceramide + H2O <=> D-Glucose + N-Acylsphingosine (R01498, EC 3.2.1.45). Catalysed by glucosylceramidase: GBA1 (110211957); non-lysosomal glucosylceramidase: GBA2 (110201448).
- N-Acylsphingosine <=> Sphingomyelin. Sphingomyelin + H2O <=> N-Acylsphingosine + Choline phosphate (R02541, EC 3.1.4.12). Catalysed by sphingomyelin phosphodiesterase: SMPD1 (110200480); sphingomyelin phosphodiesterase 2: SMPD2 (110222903); sphingomyelin phosphodiesterase 3: SMPD3 (110210370); sphingomyelin phosphodiesterase 4: SMPD4 (110215181); ectonucleotide pyrophosphatase/phosphodiesterase family member 7: 110203197, ENPP7 (110218308).
- N-Acylsphingosine <=> Galactosylceramide. Galactosylceramide + H2O <=> D-Galactose + N-Acylsphingosine (R03617, EC 3.2.1.46). Catalysed by galactosylceramidase: GALC.
- Galactosylceramide <=> GM4. Galactosylceramide + N-Acetylneuraminate <=> GM4 + H2O (R04018, EC 3.2.1.18). Catalysed by sialidase-1: NEU1 (110199402); sialidase-2/3/4: NEU2 (110198079), NEU4 (110210178), NEU3 (110210575).
- Galactosylceramide <=> Sulfatide. Sulfatide + H2O <=> Galactosylceramide + Sulfate (R04856, EC 3.1.6.8). Catalysed by arylsulfatase A: ARSA (110205903).
- N-Acylsphingosine <=> Ceramide 1-phosphate. Ceramide 1-phosphate + H2O <=> N-Acylsphingosine + Orthophosphate (R06522, EC 3.1.3.4). Catalysed by phospholipid phosphatase: PLPP3, PLPP1, PLPP2; sphingosine-1-phosphate phosphatase 1: SGPP1; sphingosine-1-phosphate phosphotase 2: SGPP2.
- N-Acylsphingosine <=> Sphingomyelin. N-Acylsphingosine + Phosphatidylcholine <=> Sphingomyelin + 1,2-Diacyl-sn-glycerol (R08969, EC 2.7.8.27). Catalysed by sphingomyelin synthase / ceramide phosphoethanolamine synthase / phosphatidylethanolamine phospholipase C: SGMS1 (110199924), SGMS2 (110218607).
- S-(Hydroxymethyl)glutathione <=> S-Formylglutathione. S-(Hydroxymethyl)glutathione + NAD+ <=> S-Formylglutathione + NADH + H+ (R06983, EC 1.1.1.284). Catalysed by S-(hydroxymethyl)glutathione dehydrogenase / alcohol dehydrogenase: ADH5.
- S-Formylglutathione <=> Formate. S-Formylglutathione + H2O <=> Formate + Glutathione (R00527, EC 3.1.2.12). Catalysed by S-formylglutathione hydrolase: ESD (110213445).
- (GlcNAc)2 (Man)5 (Asn)1 <=> (GlcNAc)3 (Man)5 (Asn)1. UDP-N-acetyl-D-glucosamine + G00012 <=> UDP + G00013 (R05983, EC 2.4.1.101). Catalysed by alpha-1,3-mannosyl-glycoprotein beta-1,2-N-acetylglucosaminyltransferase: MGAT1 (110202637).
- (GalNAc)2 (GlcA)1 (S)2 <=> DWA-2. G12336 + H2O <=> DWA-2 + N-Acetylgalactosamine 4-sulfate (R07825, EC 3.2.1.35). Catalysed by hyaluronoglucosaminidase: SPAM1, 110194163, HYAL4, 110197556, HYAL3, HYAL2, 110217129.
- Molybdoenzyme molybdenum cofactor <=> Thio-molybdenum cofactor. Molybdoenzyme molybdenum cofactor + L-Cysteine + Reduced acceptor + H+ <=> Thio-molybdenum cofactor + L-Alanine + H2O + Acceptor (R11583, EC 2.8.1.9). Catalysed by molybdenum cofactor sulfurtransferase: MOCOS (110207936).
- Dopamine <=> 3,4-Dihydroxyphenylacetaldehyde. Dopamine + H2O + Oxygen <=> 3,4-Dihydroxyphenylacetaldehyde + Ammonia + Hydrogen peroxide (R04300, EC 1.4.3.21, 1.4.3.4). Catalysed by monoamine oxidase: MAOA, 110214856; primary-amine oxidase: AOC3, AOC2.
- Dopamine <=> 3-Methoxytyramine. S-Adenosyl-L-methionine + Dopamine <=> S-Adenosyl-L-homocysteine + 3-Methoxytyramine (R04301, EC 2.1.1.6). Catalysed by catechol O-methyltransferase: TOMT (110195205), COMT (110215186).
- 3-Methoxytyramine <=> 3-Methoxy-4-hydroxyphenylacetaldehyde. 3-Methoxytyramine + H2O + Oxygen <=> 3-Methoxy-4-hydroxyphenylacetaldehyde + Hydrogen peroxide + Ammonia (R04890, EC 1.4.3.4). Catalysed by monoamine oxidase: MAOA, 110214856.
- 3-Methoxy-4-hydroxyphenylacetaldehyde <=> Homovanillate. 3-Methoxy-4-hydroxyphenylacetaldehyde + NAD+ + H2O <=> Homovanillate + NADH + H+ (R04888, EC 1.2.1.5). Catalysed by aldehyde dehydrogenase (NAD(P)+): ALDH3B1, 110195544, 110222150, 110222151.
- Homovanillate <=> 3,4-Dihydroxyphenylacetate. S-Adenosyl-L-methionine + 3,4-Dihydroxyphenylacetate <=> S-Adenosyl-L-homocysteine + Homovanillate (R03304, EC 2.1.1.6). Catalysed by catechol O-methyltransferase: TOMT, COMT.
- 3-Methoxy-4-hydroxyphenylacetaldehyde <=> Homovanillate. 3-Methoxy-4-hydroxyphenylacetaldehyde + NADP+ + H2O <=> Homovanillate + NADPH + H+ (R04889, EC 1.2.1.5). Catalysed by aldehyde dehydrogenase (NAD(P)+): ALDH3B1, 110195544, 110222150, 110222151.
- gamma-L-Glutamyl-L-cysteine <=> 5-Oxoproline + L-Cysteine (R02743, EC 4.3.2.9). Catalysed by gamma-glutamylcyclotransferase: GGCT (110213108).
- 5-Oxoproline <=> L-Glutamate. ATP + 5-Oxoproline + 2 H2O <=> ADP + Orthophosphate + L-Glutamate (R00251, EC 3.5.2.9). Catalysed by 5-oxoprolinase (ATP-hydrolysing): OPLAH (110214130).
- Propanoate <=> Propanoyl-CoA. ATP + Propanoate + CoA <=> AMP + Diphosphate + Propanoyl-CoA (R00925, EC 6.2.1.1, 6.2.1.17). Catalysed by acetyl-CoA synthetase: ACSS1, ACSS2; propionyl-CoA synthetase: ACSS3 (110213186).
- D-Tagatose 6-phosphate <=> D-Tagatose 1,6-bisphosphate. D-Tagatose 6-phosphate + ATP <=> D-Tagatose 1,6-bisphosphate + ADP (R03236, EC 2.7.1.11). Catalysed by 6-phosphofructokinase 1: PFKM, PFKL, PFKP.
- D-Tagatose 6-phosphate <=> D-Tagatose 1,6-bisphosphate. CTP + D-Tagatose 6-phosphate <=> CDP + D-Tagatose 1,6-bisphosphate (R03237, EC 2.7.1.11). Catalysed by 6-phosphofructokinase 1: PFKM, PFKL, PFKP.
- D-Tagatose 6-phosphate <=> D-Tagatose 1,6-bisphosphate. UTP + D-Tagatose 6-phosphate <=> UDP + D-Tagatose 1,6-bisphosphate (R03238, EC 2.7.1.11). Catalysed by 6-phosphofructokinase 1: PFKM, PFKL, PFKP.
- D-Tagatose 6-phosphate <=> D-Tagatose 1,6-bisphosphate. ITP + D-Tagatose 6-phosphate <=> IDP + D-Tagatose 1,6-bisphosphate (R03239, EC 2.7.1.11). Catalysed by 6-phosphofructokinase 1: PFKM, PFKL, PFKP.
- D-myo-Inositol 1,4,5-trisphosphate <=> 1D-myo-Inositol 1,4-bisphosphate. D-myo-Inositol 1,4,5-trisphosphate + H2O <=> 1D-myo-Inositol 1,4-bisphosphate + Orthophosphate (R03394, EC 3.1.3.56). Catalysed by inositol polyphosphate 5-phosphatase INPP5A: INPP5A; inositol polyphosphate 5-phosphatase INPP5J/K: INPP5J, INPP5K.
- 1D-myo-Inositol 1,4-bisphosphate <=> myo-Inositol 4-phosphate. 1D-myo-Inositol 1,4-bisphosphate + H2O <=> myo-Inositol 4-phosphate + Orthophosphate (R03393, EC 3.1.3.57). Catalysed by inositol polyphosphate 1-phosphatase: INPP1.
- myo-Inositol 4-phosphate <=> myo-Inositol. myo-Inositol 4-phosphate + H2O <=> myo-Inositol + Orthophosphate (R01186, EC 3.1.3.25). Catalysed by myo-inositol-1(or 4)-monophosphatase: IMPA2, IMPA1.
- D-myo-Inositol 1,4,5-trisphosphate <=> 1D-myo-Inositol 1,3,4,5-tetrakisphosphate. 1D-myo-Inositol 1,3,4,5-tetrakisphosphate + H2O <=> D-myo-Inositol 1,4,5-trisphosphate + Orthophosphate (R03434, EC 3.1.3.62). Catalysed by multiple inositol-polyphosphate phosphatase / 2,3-bisphosphoglycerate 3-phosphatase: MINPP1.
- 1D-myo-Inositol 1,3,4,5-tetrakisphosphate <=> 1D-myo-Inositol 1,3,4-trisphosphate. ATP + 1D-myo-Inositol 1,3,4-trisphosphate <=> ADP + 1D-myo-Inositol 1,3,4,5-tetrakisphosphate (R03428, EC 2.7.1.159). Catalysed by inositol-1,3,4-trisphosphate 5/6-kinase / inositol-tetrakisphosphate 1-kinase: ITPK1.
- D-myo-Inositol 1,4,5-trisphosphate <=> 1D-myo-Inositol 1,4,5,6-tetrakisphosphate. ATP + D-myo-Inositol 1,4,5-trisphosphate <=> ADP + 1D-myo-Inositol 1,4,5,6-tetrakisphosphate (R05800, EC 2.7.1.151). Catalysed by inositol-polyphosphate multikinase: IPMK.
- 1D-myo-Inositol 1,4,5,6-tetrakisphosphate <=> 1D-myo-Inositol 1,3,4,5,6-pentakisphosphate. ATP + 1D-myo-Inositol 1,4,5,6-tetrakisphosphate <=> ADP + 1D-myo-Inositol 1,3,4,5,6-pentakisphosphate (R05801, EC 2.7.1.151). Catalysed by inositol-polyphosphate multikinase: IPMK.
- Putrescine <=> 4-Aminobutyraldehyde. Putrescine + Oxygen + H2O <=> 4-Aminobutyraldehyde + Ammonia + Hydrogen peroxide (R01151, EC 1.4.3.22). Catalysed by diamine oxidase: AOC1.
- 4-Aminobutyraldehyde <=> 4-Aminobutanoate. 4-Aminobutyraldehyde + NADP+ + H2O <=> 4-Aminobutanoate + NADPH + H+ (R01986, EC 1.2.1.3). Catalysed by aldehyde dehydrogenase (NAD+): ALDH2, ALDH16A1, ALDH1B1, ALDH3A2; aldehyde dehydrogenase family 9 member A1: ALDH9A1; aldehyde dehydrogenase family 7 member A1: ALDH7A1.
- 4-Aminobutyraldehyde <=> 4-Aminobutanoate. 4-Aminobutyraldehyde + NAD+ + H2O <=> 4-Aminobutanoate + NADH + H+ (R02549, EC 1.2.1.3). Catalysed by aldehyde dehydrogenase (NAD+): ALDH2, ALDH16A1, ALDH1B1, ALDH3A2; aldehyde dehydrogenase family 9 member A1: ALDH9A1; aldehyde dehydrogenase family 7 member A1: ALDH7A1.
- N-Methylputrescine <=> 1-Methylpyrrolinium. N-Methylputrescine + Oxygen + H+ <=> 1-Methylpyrrolinium + Hydrogen peroxide + Ammonia (R04027, EC 1.4.3.21). Catalysed by primary-amine oxidase: AOC3, AOC2.
- Putrescine <=> N-Acetylputrescine. Acetyl-CoA + Putrescine <=> CoA + N-Acetylputrescine (R01154, EC 2.3.1.57). Catalysed by diamine N-acetyltransferase: SATL1 (110193004), SAT2 (110194420), SAT1 (110210810).
- Spermidine <=> Spermine. S-Adenosylmethioninamine + Spermidine <=> 5'-Methylthioadenosine + Spermine (R02869, EC 2.5.1.22). Catalysed by spermine synthase: SMS (110210823).
- 5-Hydroxy-L-tryptophan <=> 5-Hydroxy-N-formylkynurenine. 5-Hydroxy-L-tryptophan + Oxygen <=> 5-Hydroxy-N-formylkynurenine (R02702, EC 1.13.11.52). Catalysed by indoleamine 2,3-dioxygenase: IDO1, IDO2.
- 5-Hydroxy-N-formylkynurenine <=> 5-Hydroxykynurenine. 5-Hydroxy-N-formylkynurenine + H2O <=> 5-Hydroxykynurenine + Formate (R04911, EC 3.5.1.9). Catalysed by arylformamidase: AFMID.
- L-Noradrenaline <=> 3,4-Dihydroxymandelaldehyde. L-Noradrenaline + H2O + Oxygen <=> 3,4-Dihydroxymandelaldehyde + Ammonia + Hydrogen peroxide (R02532, EC 1.4.3.4). Catalysed by monoamine oxidase: MAOA, 110214856.
- 3,4-Dihydroxymandelaldehyde <=> L-Adrenaline. L-Adrenaline + H2O + Oxygen <=> 3,4-Dihydroxymandelaldehyde + Methylamine + Hydrogen peroxide (R02919, EC 1.4.3.4). Catalysed by monoamine oxidase: MAOA, 110214856.
- L-Adrenaline <=> L-Metanephrine. S-Adenosyl-L-methionine + L-Adrenaline <=> S-Adenosyl-L-homocysteine + L-Metanephrine (R02920, EC 2.1.1.6). Catalysed by catechol O-methyltransferase: TOMT, COMT.
- L-Metanephrine <=> 3-Methoxy-4-hydroxyphenylglycolaldehyde. L-Metanephrine + H2O + Oxygen <=> 3-Methoxy-4-hydroxyphenylglycolaldehyde + Hydrogen peroxide + Methylamine (R04894, EC 1.4.3.4). Catalysed by monoamine oxidase: MAOA, 110214856.
- 3-Methoxy-4-hydroxyphenylglycolaldehyde <=> 3-Methoxy-4-hydroxymandelate. 3-Methoxy-4-hydroxyphenylglycolaldehyde + NAD+ + H2O <=> 3-Methoxy-4-hydroxymandelate + NADH + H+ (R04891, EC 1.2.1.5). Catalysed by aldehyde dehydrogenase (NAD(P)+): ALDH3B1, 110195544, 110222150, 110222151.
- 3-Methoxy-4-hydroxyphenylglycolaldehyde <=> 3-Methoxy-4-hydroxymandelate. 3-Methoxy-4-hydroxyphenylglycolaldehyde + NADP+ + H2O <=> 3-Methoxy-4-hydroxymandelate + NADPH + H+ (R04892, EC 1.2.1.5). Catalysed by aldehyde dehydrogenase (NAD(P)+): ALDH3B1, 110195544, 110222150, 110222151.
- 3,4-Dihydroxymandelaldehyde <=> 3,4-Dihydroxyphenylethyleneglycol. 3,4-Dihydroxyphenylethyleneglycol + NAD+ <=> 3,4-Dihydroxymandelaldehyde + NADH + H+ (R04880, EC 1.1.1.1). Catalysed by S-(hydroxymethyl)glutathione dehydrogenase / alcohol dehydrogenase: ADH5; alcohol dehydrogenase 1/7: 110203899, 110204264, 110204324, 110209668, 110209846.

The pathway described above: Metabolic pathways - Phascolarctos cinereus (koala)
KEGG pathway pcw01100
